One subsystem of Model Exported from COBRA Toolbox (hardikdodia/Bioprocess_development_DFBA), a genome-scale metabolic model of an organism or community that the file does not name: 9 reactions and 8 genes.

reaction | equation | compartment | EC | gene rule | PMID
4 hydroxyphenylacetate 3 monooxygenase FADH2 | O2 + FADH2 + 4-Hydroxyphenylacetate -> H2O + FAD + 3-4-Dihydroxyphenylacetate | cytoplasm | 1.14.14.9 | ECD_04222 | -
3 4 dihydroxyphenylacetate 2 3 dioxygenase | O2 + 3-4-Dihydroxyphenylacetate -> H+ + 2-Hydroxy-5-carboxymethylmuconate-Semialdehyde | cytoplasm | 1.13.11.15 | ECD_04228 | -
4 carboxy 2 hydroxymuconate 6 semialdehyde dehydrogenase | NAD+ + H2O + 2-Hydroxy-5-carboxymethylmuconate-Semialdehyde -> 2 H+ + NADH + 5-Carboxymethyl-2-hydroxymuconate | cytoplasm | 1.1.1.312, 1.2.1.60 | ECD_04229 | -
5 carboxymethyl 2 hydroxymuconate delta isomerase | 5-Carboxymethyl-2-hydroxymuconate -> 5-Carboxy-2-oxohept-3-enedioate | cytoplasm | 5.3.3.10 | ECD_04227 | -
5 carboxy 2 oxohept 3 enedioate decarboxylation | H+ + 5-Carboxy-2-oxohept-3-enedioate -> CO2 + 2-Hydroxyhepta-2-4-dienedioate | cytoplasm | - | ECD_04230 | -
2hh24dd hydratase | H2O + 2-Hydroxyhepta-2-4-dienedioate -> 4-Hydroxy-2-ketopimelate | cytoplasm | - | ECD_04226 | -
4h2kpi Lyase | 4-Hydroxy-2-ketopimelate -> Succinic semialdehyde + Pyruvate | cytoplasm | 4.1.2.52 | ECD_04225 | -
FAD reductase | FAD + H+ + NADH -> NAD+ + FADH2 | cytoplasm | 1.5.1.36, 1.5.1.37, 1.5.1.45 | ECD_04221 | -
4 hydroxyphenylacetate 3 monooxygenase nadh | H+ + NADH + O2 + 4-Hydroxyphenylacetate -> NAD+ + H2O + 3-4-Dihydroxyphenylacetate | cytoplasm | 1.14.14.9 | ECD_04221 or ECD_04222 | -

Genes: ECD_04222, ECD_04221, ECD_04227, ECD_04225, ECD_04226, ECD_04229, ECD_04228, ECD_04230

Subsystem: 4 hydroxyphenylacetate catabolism